De Novo Triacylglycerol Biosynthesis TG(24:1(15Z)/20:4(5Z,8Z,11Z,14Z)/18:3(9Z,12Z,15Z)) (SMP0024005, PW024880)

Organism: Homo sapiens
Category: Metabolite Pathway / Metabolic

Description
A triglyceride (TG, triacylglycerol, TAG, or triacylglyceride) is an ester derived from glycerol and three fatty acids. Triglycerides are the main constituents of body fat in humans and other animals, as well as vegetable fat. They are also present in the blood to enable the bidirectional transference of adipose fat and blood glucose from the liver, and are a major component of human skin oils. (Wikipedia) De novo biosynthesis of triglycerides is also known as the phosphatidic acid pathway, and it is mainly associated with the liver and adipose tissue. All membrane-localized enzymes are coloured dark green in the image. First, dihydroxyacetone phosphate (or glycerone phosphate) from glycolysis is used by the cytosolic enzyme glycerol-3-phosphate dehydrogenase [NAD(+)] to synthesize sn-glycerol 3-phosphate. Second, the mitochondrial outer membrane enzyme glycerol-3-phosphate acyltransferase esterifies an acyl-group to the sn-1 position of sn-glycerol 3-phosphate to form 1-acyl-sn-glycerol 3-phosphate (lysophosphatidic acid or LPA). The next three steps are localized to the endoplasmic reticulum membrane. The enzyme 1-acyl-sn-glycerol-3-phosphate acyltransferase converts LPA into phosphatidic acid (1,2-diacyl-sn-glycerol 3-phosphate) by esterifying an acyl-group to the sn-2 position of the glycerol backbone. Next, magnesium-dependent phosphatidate phosphatase catalyzes the conversion of phosphatidic acid into diacylglycerol. Last, the enzyme diacylglycerol O-acyltransferase synthesizes triacylglycerol from diacylglycerol and a fatty acyl-CoA.

Reactions and transport
1. NADH + Dihydroxyacetone phosphate + Hydrogen Ion => NAD + Glycerol 3-phosphate; catalyst: Glycerol-3-phosphate dehydrogenase [NAD(+)], cytoplasmic (GPD1)
2. Nervonoyl-CoA + Glycerol 3-phosphate => Coenzyme A + LPA(24:1(15Z)/0:0); catalyst: Glycerol-3-phosphate acyltransferase 1, mitochondrial (GPAM)
3. Arachidonyl-CoA + LPA(24:1(15Z)/0:0) => Coenzyme A + PA(24:1(15Z)/20:4(5Z,8Z,11Z,14Z)); catalyst: 1-acyl-sn-glycerol-3-phosphate acyltransferase alpha (AGPAT1)
4. Water + PA(24:1(15Z)/20:4(5Z,8Z,11Z,14Z)) => Phosphate + DG(24:1(15Z)/20:4(5Z,8Z,11Z,14Z)/0:0); catalyst: Phosphatidate phosphatase LPIN1 (LPIN1)
5. alpha-Linolenoyl-CoA + DG(24:1(15Z)/20:4(5Z,8Z,11Z,14Z)/0:0) => Coenzyme A + TG(24:1(15Z)/20:4(5Z,8Z,11Z,14Z)/18:3(9Z,12Z,15Z)); catalyst: Diacylglycerol O-acyltransferase 1 (DGAT1)

Linked pathways
Glycolysis via Dihydroxyacetone phosphate

Proteins
Glycerol-3-phosphate acyltransferase 1, mitochondrial (GPAM, Q9HCL2); Glycerol-3-phosphate dehydrogenase [NAD(+)], cytoplasmic (GPD1, P21695); 1-acyl-sn-glycerol-3-phosphate acyltransferase alpha (AGPAT1, Q99943); Diacylglycerol O-acyltransferase 1 (DGAT1, O75907); Phosphatidate phosphatase LPIN1 (LPIN1, Q14693)

Metabolites
Arachidonyl-CoA; Coenzyme A; DG(24:1(15Z)/20:4(5Z,8Z,11Z,14Z)/0:0); Dihydroxyacetone phosphate; Glycerol 3-phosphate; Hydrogen Ion; LPA(24:1(15Z)/0:0); NAD; NADH; Nervonoyl-CoA; PA(24:1(15Z)/20:4(5Z,8Z,11Z,14Z)); Phosphate; TG(24:1(15Z)/20:4(5Z,8Z,11Z,14Z)/18:3(9Z,12Z,15Z)); Water; alpha-Linolenoyl-CoA

References
PMID 18238778, PMID 21873652, PMID 16214399, PMID 8944226, PMID 24549054, PMID 7772607, PMID 14702039, PMID 17974005